Pathway: Fructose and mannose metabolism - Mesomycoplasma hyopneumoniae 7422
KEGG pathway mhyo00051
Organism: Mesomycoplasma hyopneumoniae 7422 (Prokaryotes > Bacteria > Mycoplasmatota > Mesomycoplasma)
The steps and any description are KEGG's general ones. This genome's genes are matched to them by orthology.
Class: Metabolism > Carbohydrate metabolism

## Reactions
D-Fructose 6-phosphate <=> D-Mannose 6-phosphate. D-Mannose 6-phosphate <=> D-Fructose 6-phosphate (R00772, EC 5.3.1.8). Catalysed by mannose-6-phosphate isomerase: MHL_2808.
D-Fructose 6-phosphate => D-Fructose 1,6-bisphosphate. ATP + D-Fructose 6-phosphate <=> ADP + D-Fructose 1,6-bisphosphate (R00756, EC 2.7.1.11). Catalysed by 6-phosphofructokinase 1: pfkA (MHL_0499).
D-Fructose 1,6-bisphosphate <=> D-Glyceraldehyde 3-phosphate. D-Fructose 1,6-bisphosphate <=> Glycerone phosphate + D-Glyceraldehyde 3-phosphate (R01068, EC 4.1.2.13). Catalysed by fructose-bisphosphate aldolase, class II: MHL_3403.
D-Glyceraldehyde 3-phosphate <=> Glycerone phosphate (R01015, EC 5.3.1.1). Catalysed by triosephosphate isomerase (TIM): tpiA (MHL_0397).
D-Fructose 1-phosphate <=> Glycerone phosphate + D-Glyceraldehyde (R02568, EC 4.1.2.13). Catalysed by fructose-bisphosphate aldolase, class II: MHL_3403.
D-Fructose => D-Fructose 1-phosphate. Protein N(pi)-phospho-L-histidine + D-Fructose <=> Protein histidine + D-Fructose 1-phosphate (R03232, EC 2.7.1.202). Catalysed by fructose PTS system EIIBC or EIIC component: fruA (MHL_3229).
D-Allose 6-phosphate <=> D-Allulose 6-phosphate (R09030, EC 5.3.1.6). Catalysed by ribose 5-phosphate isomerase B: rpiB (MHL_2163).
D-Mannitol 1-phosphate <=> D-Fructose 6-phosphate. D-Mannitol 1-phosphate + NAD+ <=> D-Fructose 6-phosphate + NADH + H+ (R00758, EC 1.1.1.17). Catalysed by mannitol-1-phosphate 5-dehydrogenase: mtlD (MHL_2990).
Mannitol => D-Mannitol 1-phosphate. Protein N(pi)-phospho-L-histidine + Mannitol <=> Protein histidine + D-Mannitol 1-phosphate (R02704, EC 2.7.1.197). Catalysed by mannitol PTS system EIIA component: mtlF (MHL_2853); mannitol PTS system EIICBA or EIICB component: mtlA (MHL_2978).
